One subsystem of AGORA2 Bacillus cereus VD148, a genome-scale metabolic model of Bacillus cereus VD148, version 2.01: 78 reactions and 78 genes.

1. 2,3-Cyclic UMP 3-nucleotidohydrolase, EC 3.1.4.16
   2,3-cyclic UMP(1-) + H2O => 3-UMP(2-) + H+  (cytosol)
   Genes: WP_001075251.1 or WP_033666276.1 or IK3_RS09380 or IK3_RS13725

2. 2,3-Cyclic CMP 3-nucleotidohydrolase, EC 3.1.4.16
   2,3-Cyclic CMP + H2O => 3-cmp + H+  (cytosol)
   Genes: WP_001075251.1 or WP_033666276.1 or IK3_RS13725 or IK3_RS09380

3. 2,3-Cyclic AMP 3-nucleotidohydrolase, EC 3.1.4.16
   2,3-Cyclic AMP + H2O => 3-AMP(2-) + H+  (cytosol)
   Genes: WP_033666276.1 or WP_001075251.1 or IK3_RS09380 or IK3_RS13725

4. 2,3-Cyclic GMP 3-nucleotidohydrolase, EC 3.1.4.16
   2,3-Cyclic GMP + H2O => 3-GMP + H+  (cytosol)
   Genes: WP_001075251.1 or WP_033666276.1 or IK3_RS09380 or IK3_RS13725

5. Adenylate Kinase, EC 2.7.4.3
   AMP + ATP <=> 2 ADP  (cytosol)
   Genes: 1053237.3.5642_17.peg

6. Adentylate Kinase (GTP), EC 2.7.4.10, 2.7.4.4
   AMP + GTP <=> ADP + GDP  (cytosol)
   Genes: 1053237.3.5642_17.peg

7. Adenylate Cyclase, EC 4.6.1.1
   ATP => 3,5-cyclic AMP(1-) + Diphosphate  (cytosol)
   Genes: IK3_RS21465 or IK3_RS21465

8. ADPribose Diphosphatase, EC 3.6.1.13
   ADPribose + H2O => AMP + 2 H+ + alpha-D-Ribose 5-phosphate  (cytosol)
   Genes: IK3_RS07125 or WP_000153580.1 or WP_000067046.1

9. 3, 5-Bisphosphate Nucleotidase, EC 3.1.3.7, 3.1.3.97
   H2O + adenosine 3,5-bismonophosphate(4-) => AMP + phosphate  (cytosol)

10. ATPcytidine 5-Phosphotransferase, EC 2.7.1.213, 2.7.1.48
   ATP + Cytidine => ADP + CMP + H+  (cytosol)
   Genes: IK3_RS05715 or (IK3_RS12425 or WP_000107735.1 or WP_001080566.1 or WP_000537080.1 or IK3_RS12175)

11. cytidine kinase (GTP), EC 2.7.1.213, 2.7.1.48
   Cytidine + GTP => CMP + GDP + H+  (cytosol)
   Genes: IK3_RS05715 or (IK3_RS12175 or IK3_RS12425 or WP_001080566.1 or WP_000107735.1 or WP_000537080.1)

12. Cytidylate Kinase (CMP), EC 2.7.4.14, 2.7.4.25
   ATP + CMP <=> ADP + CDP  (cytosol)
   Genes: IK3_RS19945 or WP_000361259.1

13. adenylate kinase (CTP)
   AMP + CTP <=> ADP + CDP  (cytosol)
   Genes: 1053237.3.5642_17.peg

14. Nucleoside-Diphosphate Kinase (ATP:CDP), EC 2.7.4.6
   ATP + CDP <=> ADP + CTP  (cytosol)
   Genes: IK3_RS19855 or WP_000415890.1

15. ribonucleoside-triphosphate reductase (CTP), EC 1.17.4.2
   CTP + Reduced thioredoxin => dCTP + H2O + Oxidized thioredoxin  (cytosol)
   Genes: IK3_RS09780 or WP_000941742.1

16. adenylate kinase (dCTP)
   AMP + dCTP <=> ADP + dCDP  (cytosol)
   Genes: 1053237.3.5642_17.peg

17. Cytidylate Kinase (dCMP), EC 2.7.4.13, 2.7.4.14, 2.7.4.25
   ATP + dCMP <=> ADP + dCDP  (cytosol)
   Genes: WP_000361259.1 or IK3_RS19945

18. Nucleoside-Diphosphate Kinase (ATP:dCDP), EC 2.7.4.6
   ATP + dCDP <=> ADP + dCTP  (cytosol)
   Genes: IK3_RS19855 or WP_000415890.1

19. Ribonucleoside-Diphosphate Reductase (CDP), EC 1.17.4.1
   CDP + Reduced thioredoxin => dCDP + H2O + Oxidized thioredoxin  (cytosol)
   Genes: unknown gene and IK3_RS20680 and IK3_RS20695

20. Deoxyuridine Kinase (ATP:Deoxyuridine), EC 2.7.1.145, 2.7.1.21
   ATP + Deoxyuridine => ADP + dUMP + H+  (cytosol)
   Genes: (WP_000280856.1 or IK3_RS01170) or WP_000380522.1

21. Thymidylate Synthase, EC 2.1.1.45
   dUMP + 5,10-Methylenetetrahydrofolate => 7,8-Dihydrofolate + dTMP  (cytosol)
   Genes: 1053237.3.3391_20.peg

22. DTMP Kinase, EC 2.7.4.12, 2.7.4.13, 2.7.4.9
   ATP + dTMP => ADP + dTDP  (cytosol)
   Genes: IK3_RS00250 or WP_000677211.1

23. adenylate kinase (dTTP)
   AMP + dTTP <=> ADP + dTDP  (cytosol)
   Genes: 1053237.3.5642_17.peg

24. Nucleoside-Diphosphate Kinase (ATP:dTDP), EC 2.7.4.6
   ATP + dTDP <=> ADP + dTTP  (cytosol)
   Genes: IK3_RS19855 or WP_000415890.1

25. ATP:dUMP Phosphotransferase, EC 3.2.1.18
   ATP + dUMP <=> ADP + dUDP  (cytosol)
   Genes: (IK3_RS08290 or WP_001257739.1) or WP_000677211.1

26. adenylate kinase (dUTP)
   AMP + dUTP <=> ADP + dUDP  (cytosol)
   Genes: 1053237.3.5642_17.peg

27. Nucleoside-Diphosphate Kinase (ATP:dUDP), EC 2.7.4.6
   ATP + dUDP <=> ADP + dUTP  (cytosol)
   Genes: IK3_RS19855 or WP_000415890.1

28. Deoxyuridine Phosphorylase, EC 2.4.2.1, 2.4.2.2, 2.4.2.3, 2.4.2.4
   Deoxyuridine + phosphate <=> 2-Deoxy-D-ribose 1-phosphate + uracil  (cytosol)
   Genes: (IK3_RS07165 or IK3_RS03025 or IK3_RS20110) or (IK3_RS07170 or WP_001243091.1 or WP_002093789.1 or IK3_RS18385) or (WP_001078444.1 or WP_000110704.1)

29. Inosine hydrolase, EC 3.2.2.8
   H2O + Inosine => Hypoxanthine + D-ribose  (cytosol)
   Genes: (WP_001125059.1 or IK3_RS16870 or IK3_RS13000 or IK3_RS15815 or IK3_RS26460 or WP_001223671.1 or IK3_RS02205 or IK3_RS14010 or IK3_RS10030 or IK3_RS26245) or WP_001114494.1

30. Hypoxanthine:Oxygen Oxidoreductase, EC 1.17.3.2
   H2O + Hypoxanthine + O2 => Hydrogen peroxide + Xanthine  (cytosol)
   Genes: WP_000941742.1

31. Purine-Nucleoside Phosphorylase (Xanthosine), EC 2.4.2.-, 2.4.2.1
   phosphate + xanthosine <=> alpha-D-Ribose 1-phosphate + Xanthine  (cytosol)
   Genes: (IK3_RS07165 or IK3_RS03025 or IK3_RS20110) or (WP_001078444.1 or WP_000110704.1)

32. Purine-Nucleoside Phosphorylase (Adenosine), EC 2.4.2.1
   Adenosine + phosphate <=> Adenine + alpha-D-Ribose 1-phosphate  (cytosol)
   Genes: (IK3_RS07165 or IK3_RS03025 or IK3_RS20110) or (WP_000110704.1 or WP_001078444.1)

33. adenine deaminase, EC 3.5.4.2
   Adenine + H2O + H+ => Hypoxanthine + Ammonium  (cytosol)
   Genes: WP_000437107.1 or IK3_RS12355

34. Nucleoside-Diphosphate Kinase (ATP:GDP), EC 2.7.4.6
   ATP + GDP <=> ADP + GTP  (cytosol)
   Genes: IK3_RS19855 or WP_000415890.1

35. Nucleoside-Diphosphate Kinase (ATP:DIDP), EC 2.7.4.6
   ATP + dIDP <=> ADP + dITP(4-)  (cytosol)
   Genes: WP_000415890.1

36. Nucleoside-Diphosphate Kinase (ATP:UDP), EC 2.7.4.6
   ATP + UDP <=> ADP + UTP  (cytosol)
   Genes: 1053237.3.4083_16.peg

37. CTP Synthase (NH3), EC 6.3.4.2
   ATP + Ammonium + UTP => ADP + CTP + 2 H+ + phosphate  (cytosol)
   Genes: (WP_000853589.1 or IK3_RS01130) or (IK3_RS04535 or WP_000412319.1)

38. UTPcytidine 5-phosphotransferase, EC 2.7.1.48
   Cytidine + UTP => CMP + H+ + UDP  (cytosol)
   Genes: IK3_RS05715 or (IK3_RS12425 or WP_000107735.1 or WP_000537080.1 or WP_001080566.1 or IK3_RS12175)

39. ribonucleoside-triphosphate reductase (UTP), EC 1.17.4.2
   Reduced thioredoxin + UTP => dUTP + H2O + Oxidized thioredoxin  (cytosol)
   Genes: IK3_RS09780 or WP_000941742.1

40. Uridine triphosphate:AMP phosphotransferase, EC 2.7.4.10
   AMP + UTP <=> ADP + UDP  (cytosol)
   Genes: 1053237.3.5642_17.peg

41. ATP:nucleoside-phosphate phosphotransferase
   ATP + Nucleoside phosphate <=> ADP + Nucleoside diphosphate  (cytosol)
   Genes: WP_001257739.1 or IK3_RS08290

42. NTP phosphohydrolase
   H2O + Nucleoside triphosphate <=> H+ + Nucleoside diphosphate + phosphate  (cytosol)
   Genes: WP_000815932.1

43. 5-Nucleotidase (AMP), EC 3.1.3.5
   AMP + H2O => Adenosine + phosphate  (cytosol)
   Genes: IK3_RS11945 or IK3_RS07095

44. Adenosine Kinase, EC 2.7.1.20, 2.7.1.74
   Adenosine + ATP => ADP + AMP + H+  (cytosol)
   Genes: WP_000219292.1 or IK3_RS04765

45. Ribonucleoside-Diphosphate Reductase (ADP), EC 1.17.4.1
   ADP + Reduced thioredoxin => dADP + H2O + Oxidized thioredoxin  (cytosol)
   Genes: unknown gene and IK3_RS20680 and IK3_RS20695

46. adenylate kinase (dATP)
   AMP + dATP <=> ADP + dADP  (cytosol)
   Genes: 1053237.3.5642_17.peg

47. guanylate kinase (GMPdATP), EC 2.7.4.8
   dATP + GMP <=> dADP + GDP  (cytosol)
   Genes: WP_001257739.1 or IK3_RS08290

48. Nucleoside-Diphosphate Kinase (ATP:dADP), EC 2.7.4.6
   ATP + dADP <=> ADP + dATP  (cytosol)
   Genes: IK3_RS19855 or WP_000415890.1

49. ATP:AMP Phosphotransferase Ec:2.7.4.11
   ATP + dAMP(2-) <=> ADP + dADP  (cytosol)
   Genes: IK3_RS27685 or WP_001048990.1

50. Ribonucleoside-Diphosphate Reductase (GDP), EC 1.17.4.1
   GDP + Reduced thioredoxin => dGDP + H2O + Oxidized thioredoxin  (cytosol)
   Genes: IK3_RS20695 and IK3_RS20680 and unknown gene

51. adenylate kinase (dGTP)
   AMP + dGTP <=> ADP + dGDP  (cytosol)
   Genes: 1053237.3.5642_17.peg

52. Deoxyguanylate Kinase (dGMP:ATP), EC 2.7.4.12, 2.7.4.13, 2.7.4.8
   ATP + dGMP <=> ADP + dGDP  (cytosol)
   Genes: (WP_001257739.1 or IK3_RS08290) or (WP_001257739.1 or IK3_RS08290)

53. Nucleoside-Diphosphate Kinase (ATP:dGDP), EC 2.7.4.6
   ATP + dGDP <=> ADP + dGTP  (cytosol)
   Genes: IK3_RS19855 or WP_000415890.1

54. Nucleoside triphosphate tripolyhydrolase, EC 3.1.5.1
   dGTP + H2O => Deoxyguanosine + triphosphate(5-)  (cytosol)
   Genes: IK3_RS13220

55. ATP:Deoxyguanosine 5-Phosphotransferase, EC 2.7.1.113
   ATP + Deoxyguanosine => ADP + dGMP + H+  (cytosol)
   Genes: ((IK3_RS00300 or IK3_RS00305) and (IK3_RS00300 or WP_000148219.1 or IK3_RS00305)) or (IK3_RS00305 or WP_000148219.1 or IK3_RS00300)

56. 5-Nucleotidase (dGMP), EC 3.1.3.5, 3.1.3.89
   dGMP + H2O => Deoxyguanosine + phosphate  (cytosol)
   Genes: IK3_RS07095 or IK3_RS11945

57. adenylate kinase (Inorganic triphosphate), EC 2.7.4.3
   AMP + triphosphate(5-) <=> ADP + Diphosphate  (cytosol)
   Genes: WP_001048990.1 or IK3_RS27685

58. Ribonucleoside-Diphosphate Reductase (UDP), EC 1.17.4.1
   Reduced thioredoxin + UDP => dUDP + H2O + Oxidized thioredoxin  (cytosol)
   Genes: IK3_RS20695 and IK3_RS20680 and unknown gene

59. ribonucleoside-triphosphate reductase (ATP), EC 1.17.4.2
   ATP + Reduced thioredoxin => dATP + H2O + Oxidized thioredoxin  (cytosol)
   Genes: IK3_RS09780 or WP_000941742.1

60. ribonucleoside-triphosphate reductase (GTP), EC 1.17.4.2
   GTP + Reduced thioredoxin => dGTP + H2O + Oxidized thioredoxin  (cytosol)
   Genes: IK3_RS09780 or WP_000941742.1

61. Sulfate Adenylyltransferase, EC 2.7.7.4
   ATP + H+ + sulfate => 5-adenylyl sulfate(2-) + Diphosphate  (cytosol)
   Genes: 1053237.3.4828_11.peg or 1053237.3.4830_4.peg

62. Adenylyl-Sulfate Kinase, EC 2.7.1.25
   5-adenylyl sulfate(2-) + ATP => ADP + H+ + Phosphoadenosine phosphosulfate  (cytosol)
   Genes: 1053237.3.4177.peg

63. Thymidine Kinase (ATP:Thymidine), EC 2.7.1.145, 2.7.1.21
   ATP + Thymidine => ADP + dTMP + H+  (cytosol)
   Genes: (WP_000280856.1 or IK3_RS01170) or WP_000380522.1

64. UMP Kinase, EC 2.7.4.14, 2.7.4.22, 2.7.4.4
   ATP + UMP <=> ADP + UDP  (cytosol)
   Genes: (IK3_RS27685 or WP_001048990.1) or (IK3_RS08290 or WP_001257739.1)

65. Adenylosuccinate Synthase, EC 6.3.4.4
   L-aspartate + GTP + IMP => N6-(1,2-Dicarboxyethyl)-AMP + GDP + 2 H+ + phosphate  (cytosol)
   Genes: 1053237.3.94.peg

66. ITPcytidine 5-phosphotransferase, EC 2.7.4.14
   Cytidine + ITP(3-) => CMP + H+ + IDP(3-)  (cytosol)
   Genes: WP_000361259.1 or IK3_RS19945

67. Nucleoside-Diphosphate Kinase (ATP:IDP), EC 2.7.4.6
   ATP + IDP(3-) <=> ADP + ITP(3-)  (cytosol)
   Genes: IK3_RS19855 or WP_000415890.1

68. Deoxyadenosine Kinase, EC 2.7.1.145, 2.7.1.74, 2.7.1.76
   ATP + 2-deoxyadenosine => ADP + dAMP(2-) + H+  (cytosol)
   Genes: (IK3_RS00300 or IK3_RS00305) and (IK3_RS00305 or WP_000148219.1 or IK3_RS00300)

69. 5-Nucleotidase (dAMP), EC 3.1.3.5, 3.1.3.89
   dAMP(2-) + H2O => 2-deoxyadenosine + phosphate  (cytosol)
   Genes: IK3_RS11945 or IK3_RS07095

70. Guanylate Kinase (GMP:ATP), EC 2.7.4.8
   ATP + GMP <=> ADP + GDP  (cytosol)
   Genes: (IK3_RS08290 or WP_001257739.1) or (IK3_RS08290 or WP_001257739.1)

71. GMP Reductase, EC 1.7.1.7
   GMP + 2 H+ + NADPH => IMP + NADP+ + Ammonium  (cytosol)
   Genes: 1053237.3.105.peg

72. IMP Dehydrogenase, EC 1.1.1.205
   H2O + IMP + NAD+ => H+ + NADH + Xanthosine 5-phosphate  (cytosol)
   Genes: 1053237.3.5524_19.peg

73. GMP Synthase, EC 6.3.5.2
   ATP + L-glutamine + H2O + Xanthosine 5-phosphate => AMP + L-glutamate + GMP + 2 H+ + Diphosphate  (cytosol)
   Genes: 1053237.3.65_17.peg

74. 5-Nucleotidase (GMP), EC 3.1.3.5
   GMP + H2O => Guanosine + phosphate  (cytosol)
   Genes: IK3_RS11945 or IK3_RS07095

75. Guanosine ribohydrolase, EC 3.2.2.1
   Guanosine + H2O => Guanine + D-ribose  (cytosol)
   Genes: IK3_RS26245 or IK3_RS10030 or IK3_RS13000 or WP_001125059.1 or IK3_RS16870 or WP_001223671.1 or IK3_RS26460 or IK3_RS02205 or IK3_RS14010 or IK3_RS15815

76. Guanosine Aminohydrolase, EC 3.5.4.15
   Guanosine + H2O + H+ <=> Ammonium + xanthosine  (cytosol)
   Genes: WP_000803970.1 or IK3_RS20360

77. Xanthosine hydrolase, EC 3.2.2.8
   H2O + xanthosine => D-ribose + Xanthine  (cytosol)
   Genes: IK3_RS16870 or WP_001125059.1 or IK3_RS13000 or WP_001223671.1 or IK3_RS26460 or IK3_RS14010 or IK3_RS02205 or IK3_RS15815 or IK3_RS10030 or IK3_RS26245

78. 5-Nucleotidase (XMP), EC 3.1.3.5
   H2O + Xanthosine 5-phosphate => phosphate + xanthosine  (cytosol)
   Genes: IK3_RS11945 or IK3_RS07095

Genes: WP_001075251.1, WP_033666276.1, IK3_RS09380, IK3_RS13725, WP_000437107.1, IK3_RS12355, 1053237.3.5642_17.peg, WP_001048990.1, IK3_RS27685, IK3_RS21465, WP_000219292.1, IK3_RS04765, IK3_RS07125, WP_000153580.1, WP_000067046.1, 1053237.3.4177.peg, 1053237.3.94.peg, WP_000853589.1, IK3_RS01130, IK3_RS04535, WP_000412319.1, IK3_RS05715, IK3_RS12425, WP_000107735.1, WP_001080566.1, WP_000537080.1, IK3_RS12175, WP_000361259.1, IK3_RS19945, IK3_RS00300, IK3_RS00305, WP_000148219.1, WP_001257739.1, IK3_RS08290, IK3_RS00250, WP_000677211.1, WP_000280856.1, IK3_RS01170, WP_000380522.1, IK3_RS07165, IK3_RS03025, IK3_RS20110, IK3_RS07170, WP_001243091.1, WP_002093789.1, IK3_RS18385, WP_001078444.1, WP_000110704.1, 1053237.3.105.peg, 1053237.3.65_17.peg, IK3_RS26245, IK3_RS10030, IK3_RS13000, WP_001125059.1, IK3_RS16870, WP_001223671.1, IK3_RS26460, IK3_RS02205, IK3_RS14010, IK3_RS15815, 1053237.3.5524_19.peg, WP_001114494.1, IK3_RS19855, WP_000415890.1, 1053237.3.4083_16.peg, IK3_RS11945, IK3_RS07095, WP_000815932.1, IK3_RS13220, IK3_RS20680, IK3_RS20695, IK3_RS09780, WP_000941742.1, 1053237.3.4828_11.peg, 1053237.3.4830_4.peg, 1053237.3.3391_20.peg, WP_000803970.1, IK3_RS20360

Subsystem: Nucleotide interconversion